One subsystem of caujManual5a (davinsaviro/21soilGEMs), a genome-scale metabolic model of an organism or community that the file does not name: 20 reactions and 40 genes.

- 2 Acetyl-CoA ⇌ CoA + Acetoacetyl-CoA in the cytoplasm. acetyl-CoA:acetyl-CoA C-acetyltransferase (EC 2.3.1.9, 2.3.1.16), encoded by Cau_ji_chr_0396 or Cau_ji_chr_1679 or Cau_ji_chr_3475 or Cau_ji_chr_0056 or Cau_ji_chr_0392. Included by getKEGGModelForOrganism (using HMMs)
- NAD+ + (S)-3-Hydroxybutanoyl-CoA ⇌ NADH + H+ + Acetoacetyl-CoA in the cytoplasm. (S)-3-Hydroxybutanoyl-CoA:NAD+ oxidoreductase (EC 1.1.1.35), encoded by Cau_ji_chr_0792 or Cau_ji_chr_4128 or Cau_ji_chr_3652. Included by getKEGGModelForOrganism (using HMMs)
- H2O + Formylanthranilate ⇌ Formate + Anthranilate in the cytoplasm. N-Formylanthranilate amidohydrolase (EC 3.5.1.9), encoded by Cau_ji_chr_1322. Included by getKEGGModelForOrganism (using HMMs)
- H2O + L-Formylkynurenine ⇌ Formate + L-Kynurenine in the cytoplasm. N-Formyl-L-kynurenine amidohydrolase (EC 3.5.1.9), encoded by Cau_ji_chr_1322. Included by getKEGGModelForOrganism (using HMMs)
- H2O + 5-Hydroxy-N-formylkynurenine ⇌ Formate + 5-Hydroxykynurenine in the cytoplasm. Aryl-formylamine amidohydrolase (EC 3.5.1.9), encoded by Cau_ji_chr_1322. Included by getKEGGModelForOrganism (using HMMs)
- NAD+ + CoA + 2-Oxoadipate ⇌ NADH + CO2 + H+ + Glutaryl-CoA in the cytoplasm. 2-oxoadipate dehydrogenase complex (EC 1.2.4.2, 1.8.1.4, 2.3.1.61), encoded by Cau_ji_chr_4363 or Cau_ji_chr_2404 or Cau_ji_chr_4367. Included by getKEGGModelForOrganism (using HMMs)
- Glutaryl-CoA + Electron-transferring flavoprotein ⇌ CO2 + Crotonoyl-CoA + Reduced electron-transferring flavoprotein in the cytoplasm. glutaryl-CoA:electron-transfer flavoprotein 2,3-oxidoreductase (decarboxylating) (EC 1.3.8.6), encoded by Cau_ji_chr_1823 or Cau_ji_chr_4110 or Cau_ji_chr_1716. Included by getKEGGModelForOrganism (using HMMs)
- (S)-3-Hydroxybutanoyl-CoA ⇌ H2O + Crotonoyl-CoA in the cytoplasm. (S)-3-hydroxybutanoyl-CoA hydro-lyase (EC 4.2.1.17), encoded by Cau_ji_chr_4128 or Cau_ji_chr_3652 or Cau_ji_chr_4637 or Cau_ji_chr_2663 or Cau_ji_chr_1069 or Cau_ji_chr_4634. Included by getKEGGModelForOrganism (using HMMs)
- H2O + Oxygen + Tryptamine ⇌ Ammonia + Hydrogen peroxide + Indole-3-acetaldehyde in the cytoplasm. Tryptamine:oxygen oxidoreductase(deaminating) (EC 1.4.3.4, 1.4.3.22), encoded by Cau_ji_chr_3158 or Cau_ji_chr_0227 or Cau_ji_chr_2627 or Cau_ji_chr_4149. Included by getKEGGModelForOrganism (using HMMs)
- H2O + NAD+ + Indole-3-acetaldehyde ⇌ NADH + H+ + Indole-3-acetate in the cytoplasm. Indole-3-acetaldehyde:NAD+ oxidoreductase (EC 1.2.1.3), encoded by Cau_ji_chr_0486 or Cau_ji_chr_0845 or Cau_ji_chr_0846 or Cau_ji_pla_0425. Included by getKEGGModelForOrganism (using HMMs)
- H2O + (Indol-3-yl)acetamide ⇌ Ammonia + Indole-3-acetate in the cytoplasm. Indole-3-acetamide amidohydrolase (EC 3.5.1.4, 3.5.1.-), encoded by Cau_ji_chr_2589 or Cau_ji_chr_1403 or Cau_ji_chr_3001 or Cau_ji_chr_1027. Included by getKEGGModelForOrganism (using HMMs)
- NADPH + Oxygen + H+ + Indolepyruvate ⇌ H2O + NADP+ + CO2 + Indole-3-acetate in the cytoplasm. indole-3-pyruvate,NADPH:oxygen oxidoreductase (1-hydroxylating, decarboxylating) (EC 1.14.13.168), encoded by Cau_ji_chr_3872. Included by getKEGGModelForOrganism (using HMMs)
- 4 Oxygen + 2 3-Hydroxyanthranilate ⇌ 2 Hydrogen peroxide + 2 H+ + 2 Superoxide + Cinnavalininate in the cytoplasm. Hydorogen-peroxide:hydrogen-peroxide oxidoreductase (EC 1.11.1.6, 1.11.1.21), encoded by Cau_ji_pla_0138 or Cau_ji_chr_4391 or Cau_ji_chr_4049 or Cau_ji_chr_2611 or Cau_ji_chr_0629. Included by getKEGGModelForOrganism (using HMMs)
- H2O + Oxygen + Serotonin ⇌ Ammonia + Hydrogen peroxide + 5-Hydroxyindoleacetaldehyde in the cytoplasm. 5-Hydroxytryptamine:oxygen oxidoreductase(deaminating)(flavin-containing) (EC 1.4.3.4), encoded by Cau_ji_chr_3158 or Cau_ji_chr_0227 or Cau_ji_chr_2627 or Cau_ji_chr_4149. Included by getKEGGModelForOrganism (using HMMs)
- H2O + NAD+ + 5-Hydroxyindoleacetaldehyde ⇌ NADH + H+ + 5-Hydroxyindoleacetate in the cytoplasm. 5-Hydroxyindoleacetaldehyde:NAD+ oxidoreductase (EC 1.2.1.3), encoded by Cau_ji_chr_0486 or Cau_ji_chr_0845 or Cau_ji_chr_0846 or Cau_ji_pla_0425. Included by getKEGGModelForOrganism (using HMMs)
- Oxygen + Melatonin + [Reduced NADPH---hemoprotein reductase] → H2O + [Oxidized NADPH---hemoprotein reductase] + 6-Hydroxymelatonin in the cytoplasm. melatonin,NADPH---hemoprotein reductase:oxygen oxidoreductase (EC 1.14.14.1), encoded by Cau_ji_chr_3410. Included by getKEGGModelForOrganism (using HMMs)
- 2-Amino-3-carboxymuconate semialdehyde ⇌ CO2 + 2-Aminomuconate semialdehyde in the cytoplasm. 2-Amino-3-carboxymuconate semialdehyde carboxy-lyase (EC 4.1.1.45), encoded by Cau_ji_chr_3963. Included by getKEGGModelForOrganism (using HMMs)
- H2O + NAD+ + 2-Aminomuconate semialdehyde ⇌ NADH + H+ + 2-Aminomuconate in the cytoplasm. 2-Aminomuconate semialdehyde:NAD+ 6-oxidoreductase (EC 1.2.1.32), encoded by Cau_ji_chr_0486 or Cau_ji_chr_0845 or Cau_ji_chr_0846 or Cau_ji_pla_0425. Included by getKEGGModelForOrganism (using HMMs)
- Oxygen + 3-Hydroxykynurenamine → Ammonia + Hydrogen peroxide + 4,8-Dihydroxyquinoline in the cytoplasm. 3-Hydroxykynurenamine:oxygen oxidoreductase(deaminating)(flavin-containing) (EC 1.4.3.4), encoded by Cau_ji_chr_3158 or Cau_ji_chr_0227 or Cau_ji_chr_2627 or Cau_ji_chr_4149. Included by getKEGGModelForOrganism (using HMMs)
- NAD+ + (R)-(Indol-3-yl)lactate ⇌ NADH + H+ + Indolepyruvate in the cytoplasm. (R)-(indol-3-yl)lactate:NAD+ oxidoreductase (EC 1.1.1.110), encoded by Cau_ji_chr_3179. Included by getKEGGModelForOrganism (using HMMs)

Subsystem: Tryptophan metabolism